One subsystem of AGORA2 Prevotella amnii DNF00058, a genome-scale metabolic model of Prevotella amnii DNF00058, version 2.01: 30 reactions and 10 genes.
Reactions are grouped by the subsystem they have in other AGORA2 strains.

1. 3-deoxy-D-manno-octulosonic-acid 8-phosphate synthease, reversible, EC 2.5.1.55
   D-Arabinose 5-phosphate + H2O + Phosphoenolpyruvate <-> 3-Deoxy-D-manno-octulosonate 8-phosphate + phosphate  (cytoplasm)
   Genes: HMPREF9302_RS07020
   MetaNetX MNXR3176

2. 3-deoxy-manno-octulosonate-8-phosphatase, EC 3.1.3.45
   H2O + 3-Deoxy-D-manno-octulosonate 8-phosphate -> 3-Deoxy-D-manno-2-octulosonate + phosphate  (cytoplasm)
   Genes: HMPREF9302_RS05040
   MetaNetX MNXR3175

3. 3-deoxy-manno-octulosonate cytidylyltransferase, EC 2.7.7.38
   CTP + 3-Deoxy-D-manno-2-octulosonate -> CMP-3-deoxy-D-manno-octulosonate + Diphosphate  (cytoplasm)
   Genes: HMPREF9302_RS05030
   MetaNetX MNXR69298

4. 3-deoxy-D-manno-octulosonic acid transferase, EC 2.4.99.13
   CMP-3-deoxy-D-manno-octulosonate + KDO-lipid IV(A) <-> CMP + H+ + KDO(2)-lipid IV(A)  (cytoplasm)
   Genes: HMPREF9302_RS04090
   MetaNetX MNXR3620

5. Endotoxin Synthesis (lauroyl transferase), EC 2.3.1.-
   Dodecanoyl-ACP (n-C12:0ACP) + KDO(2)-lipid IV(A) -> acyl carrier protein + KDO(2)-lipid IV(A) with laurate  (cytoplasm)
   Genes: HMPREF9302_RS06635
   MetaNetX MNXR37169

6. Endotoxin Synthesis (myristoyl transferase), EC 2.3.1.-
   KDO(2)-lipid IV(A) with laurate + Myristoyl-ACP (n-C14:0ACP) -> acyl carrier protein + KDO(2)-lipid (A)  (cytoplasm)
   MetaNetX MNXR26675

7. heptosyltransferase I (LPS core synthesis), EC 2.4.1.-
   ADP-L-glycero-D-manno-heptose + KDO(2)-lipid (A) -> ADP + H+ + heptosyl-kdo2-lipidA  (cytoplasm)
   MetaNetX MNXR2941

8. heptosyltransferase II (LPS core synthesis), EC 2.4.1.-
   ADP-L-glycero-D-manno-heptose + heptosyl-kdo2-lipidA -> ADP + H+ + heptosyl-heptosyl-kdo2-lipidA  (cytoplasm)
   MetaNetX MNXR2942

9. LPS heptose kinase I (LPS core synthesis), EC 2.7.1.166
   ATP + heptosyl-heptosyl-kdo2-lipidA -> ADP + H+ + phospho-heptosyl-heptosyl-kdo2-lipidA  (cytoplasm)
   MetaNetX MNXR69227

10. heptosyltransferase III (LPS core synthesis), EC 2.4.1.-
   ADP-L-glycero-D-manno-heptose + phospho-heptosyl-heptosyl-kdo2-lipidA -> ADP + H+ + heptosyl-phospho-heptosyl-heptosyl-kdo2-lipidA  (cytoplasm)
   MetaNetX MNXR83108

11. LPS heptose kinase II (LPS core synthesis), EC 2.7.1.167
   ATP + heptosyl-phospho-heptosyl-heptosyl-kdo2-lipidA -> ADP + H+ + phospho-heptosyl-phospho-heptosyl-heptosyl-kdo2-lipidA  (cytoplasm)
   MetaNetX MNXR69228

12. 3-deoxy-D-manno-octulosonic acid transferase III (LPS core biosynthesis), EC 2.4.99.12
   CMP-3-deoxy-D-manno-octulosonate + phospho-heptosyl-phospho-heptosyl-heptosyl-kdo2-lipidA -> CMP + H+ + kdo-phospho-heptosyl-phospho-heptosyl-heptosyl-kdo2-lipidA  (cytoplasm)
   MetaNetX MNXR69478

13. rhamnosyltransferase I (LPS core biosynthesis), EC 2.4.1.-
   dTDP-L-rhamnose + kdo-phospho-heptosyl-phospho-heptosyl-heptosyl-kdo2-lipidA -> dTDP + H+ + inner core oligosaccharide lipid A (E coli)  (cytoplasm)
   MetaNetX MNXR94267

14. glucosyltransferase I (LPS core synthesis), EC 2.4.1.-
   inner core oligosaccharide lipid A (E coli) + UDPglucose -> glucosyl-inner core oligosaccharide lipid A + H+ + UDP  (cytoplasm)
   MetaNetX MNXR94192

15. galactosyltransferase I (LPS core synthesis), EC 2.4.1.-
   glucosyl-inner core oligosaccharide lipid A + UDPglucose -> galactosyl-glucosyl-inner core oligosaccharide lipid A + H+ + UDP  (cytoplasm)
   MetaNetX MNXR69104

16. glucosyltransferase II (LPS core synthesis), EC 2.4.1.-
   galactosyl-glucosyl-inner core oligosaccharide lipid A + UDPglucose -> glucosyl-galactosyl-glucosyl-inner core oligosaccharide lipid A + H+ + UDP  (cytoplasm)
   MetaNetX MNXR69158

17. glucosyltransferase III (LPS core synthesis), EC 2.4.1.-
   glucosyl-galactosyl-glucosyl-inner core oligosaccharide lipid A + UDPglucose -> glucosyl-glucosyl-galactosyl-glucosyl-inner core oligosaccharide lipid A + H+ + UDP  (cytoplasm)
   MetaNetX MNXR69159

18. heptosyltransferase IV (LPS core synthesis), EC 2.4.1.56
   ADP-L-glycero-D-manno-heptose + glucosyl-glucosyl-galactosyl-glucosyl-inner core oligosaccharide lipid A -> ADP + core oligosaccharide lipid A + H+  (cytoplasm)
   MetaNetX MNXR83109

19. 3-deoxy-D-manno-octulosonic acid transferase, EC 2.4.99.12
   CMP-3-deoxy-D-manno-octulosonate + 2,3,23-Tetrakis(beta-hydroxymyristoyl)-D-glucosaminyl-1,6-beta-D-glucosamine 1,4-bisphosphate -> CMP + H+ + KDO-lipid IV(A)  (cytoplasm)
   Genes: HMPREF9302_RS04090
   MetaNetX MNXR3619

20. sedoheptulose 7-phosphate isomerase (reversible), EC 5.3.1.-
   Sedoheptulose 7-phosphate <-> D-Glycero-D-manno-heptose 7-phosphate  (cytoplasm)
   MetaNetX MNXR19002

21. D-glycero-D-manno-heptose 7-phosphate kinase, EC 2.7.1.167, 2.7.7.70
   ATP + D-Glycero-D-manno-heptose 7-phosphate -> ADP + D-Glycero-D-manno-heptose 1,7-bisphosphate + H+  (cytoplasm)
   MetaNetX MNXR58824

22. D-glycero-D-manno-heptose 1,7-bisphosphate phosphatase, EC 3.1.3.82, 3.1.3.83
   D-Glycero-D-manno-heptose 1,7-bisphosphate + H2O -> D-Glycero-D-manno-heptose 1-phosphate + phosphate  (cytoplasm)
   MetaNetX MNXR2786

23. D-glycero-D-manno-hepose 1-phosphate adenyltransferase, EC 2.7.1.167, 2.7.7.70
   ATP + D-Glycero-D-manno-heptose 1-phosphate + H+ -> ADP-D-glycero-D-manno-heptose + Diphosphate  (cytoplasm)
   MetaNetX MNXR74523

24. ADP-D-glycero-D-manno-heptose epimerase, EC 5.1.3.20
   ADP-D-glycero-D-manno-heptose -> ADP-L-glycero-D-manno-heptose  (cytoplasm)
   MetaNetX MNXR74422

25. dTDP-4-dehydrorhamnose reductase, reversible, EC 1.1.1.133
   dTDP-4-dehydro-6-deoxy-L-mannose(2-) + H+ + NADPH <-> dTDP-L-rhamnose + NADP+  (cytoplasm)
   Genes: HMPREF9302_RS08520
   MetaNetX MNXR69950

26. UDP-3-O-acetylglucosamine deacetylase, EC 3.5.1.108
   H2O + UDP-3-O-(3-hydroxytetradecanoyl)-N-acetylglucosamine -> Acetate + UDP-3-O-(3-hydroxytetradecanoyl)-D-glucosamine  (cytoplasm)
   MetaNetX MNXR56025

27. UDP-3-O-(3-hydroxymyristoyl)glucosamine acyltransferase, EC 2.3.1.191
   (R)-3-Hydroxytetradecanoyl-[acyl-carrier protein] + UDP-3-O-(3-hydroxytetradecanoyl)-D-glucosamine -> acyl carrier protein + H+ + UDP-2,3-bis(3-hydroxytetradecanoyl)glucosamine  (cytoplasm)
   Genes: HMPREF9302_RS01170
   MetaNetX MNXR38093

28. Lipid A disaccaride synthase, EC 2.4.1.182
   2,3-Bis(3-hydroxytetradecanoyl)-beta-D-glucosaminyl 1-phosphate + UDP-2,3-bis(3-hydroxytetradecanoyl)glucosamine -> H+ + Lipid A Disaccharide + UDP  (cytoplasm)
   Genes: HMPREF9302_RS06050
   MetaNetX MNXR55674

29. Tetraacyldisaccharide 4kinase, EC 2.7.1.130
   ATP + Lipid A Disaccharide -> ADP + H+ + 2,3,23-Tetrakis(beta-hydroxymyristoyl)-D-glucosaminyl-1,6-beta-D-glucosamine 1,4-bisphosphate  (cytoplasm)
   Genes: HMPREF9302_RS03150
   MetaNetX MNXR5010

30. UDP-sugar hydrolase, EC 3.6.1.45
   H2O + UDP-2,3-bis(3-hydroxytetradecanoyl)glucosamine -> 2 H+ + 2,3-Bis(3-hydroxytetradecanoyl)-beta-D-glucosaminyl 1-phosphate + UMP  (cytoplasm)
   Genes: HMPREF9302_RS06950
   MetaNetX MNXR5314

Subsystem: Lipopolysaccharide biosynthesis